oxygenic photosynthesis in an organism or community that the file does not name
Subsystem of ViNE_precursor (diCenzo-GC/ViNE_Reconstruction), a genome-scale metabolic model of an organism or community that the file does not name. It holds 24 reactions and 32 genes.

reaction | equation | compartment | EC | gene rule | PMID
fructose-bisphosphatase | Leave_WATER + Leave_FRUCTOSE-16-DIPHOSPHATE -> Leave_Pi + Leave_FRUCTOSE-6P | C | - | Leave_MtrunA17Chr2g0278581 or Leave_MtrunA17Chr6g0463901 | -
ferredoxin—NADP+ reductase | Leave_PROTON + Leave_NADP + 2 Leave_Reduced-ferredoxins -> Leave_NADPH + 2 Leave_Oxidized-ferredoxins | H | - | Leave_MtrunA17Chr2g0292421 or Leave_MtrunA17Chr5g0405571 | -
fructose-bisphosphatase | Leave_WATER + Leave_FRUCTOSE-16-DIPHOSPHATE -> Leave_Pi + Leave_FRUCTOSE-6P | H | - | Leave_MtrunA17Chr2g0278581 or Leave_MtrunA17Chr6g0463901 | -
fructose-bisphosphatase | Root_WATER + Root_FRUCTOSE-16-DIPHOSPHATE -> Root_Pi + Root_FRUCTOSE-6P | C | - | Root_MtrunA17Chr2g0278581 or Root_MtrunA17Chr6g0463901 | -
ferredoxin—NADP+ reductase | Root_PROTON + Root_NADP + 2 Root_Reduced-ferredoxins -> Root_NADPH + 2 Root_Oxidized-ferredoxins | H | - | Root_MtrunA17Chr2g0292421 or Root_MtrunA17Chr5g0405571 | -
fructose-bisphosphatase | Root_WATER + Root_FRUCTOSE-16-DIPHOSPHATE -> Root_Pi + Root_FRUCTOSE-6P | H | - | Root_MtrunA17Chr2g0278581 or Root_MtrunA17Chr6g0463901 | -
fructose-bisphosphatase | NoduleI_WATER + NoduleI_FRUCTOSE-16-DIPHOSPHATE -> NoduleI_Pi + NoduleI_FRUCTOSE-6P | C | - | NoduleI_MtrunA17Chr2g0278581 or NoduleI_MtrunA17Chr6g0463901 | -
ferredoxin—NADP+ reductase | NoduleI_PROTON + NoduleI_NADP + 2 NoduleI_Reduced-ferredoxins -> NoduleI_NADPH + 2 NoduleI_Oxidized-ferredoxins | H | - | NoduleI_MtrunA17Chr2g0292421 or NoduleI_MtrunA17Chr5g0405571 | -
fructose-bisphosphatase | NoduleI_WATER + NoduleI_FRUCTOSE-16-DIPHOSPHATE -> NoduleI_Pi + NoduleI_FRUCTOSE-6P | H | - | NoduleI_MtrunA17Chr2g0278581 or NoduleI_MtrunA17Chr6g0463901 | -
fructose-bisphosphatase | NoduleIId_WATER + NoduleIId_FRUCTOSE-16-DIPHOSPHATE -> NoduleIId_Pi + NoduleIId_FRUCTOSE-6P | C | - | NoduleIId_MtrunA17Chr2g0278581 or NoduleIId_MtrunA17Chr6g0463901 | -
ferredoxin—NADP+ reductase | NoduleIId_PROTON + NoduleIId_NADP + 2 NoduleIId_Reduced-ferredoxins -> NoduleIId_NADPH + 2 NoduleIId_Oxidized-ferredoxins | H | - | NoduleIId_MtrunA17Chr2g0292421 or NoduleIId_MtrunA17Chr5g0405571 | -
fructose-bisphosphatase | NoduleIId_WATER + NoduleIId_FRUCTOSE-16-DIPHOSPHATE -> NoduleIId_Pi + NoduleIId_FRUCTOSE-6P | H | - | NoduleIId_MtrunA17Chr2g0278581 or NoduleIId_MtrunA17Chr6g0463901 | -
fructose-bisphosphatase | NoduleIIp_WATER + NoduleIIp_FRUCTOSE-16-DIPHOSPHATE -> NoduleIIp_Pi + NoduleIIp_FRUCTOSE-6P | C | - | NoduleIIp_MtrunA17Chr2g0278581 or NoduleIIp_MtrunA17Chr6g0463901 | -
ferredoxin—NADP+ reductase | NoduleIIp_PROTON + NoduleIIp_NADP + 2 NoduleIIp_Reduced-ferredoxins -> NoduleIIp_NADPH + 2 NoduleIIp_Oxidized-ferredoxins | H | - | NoduleIIp_MtrunA17Chr2g0292421 or NoduleIIp_MtrunA17Chr5g0405571 | -
fructose-bisphosphatase | NoduleIIp_WATER + NoduleIIp_FRUCTOSE-16-DIPHOSPHATE -> NoduleIIp_Pi + NoduleIIp_FRUCTOSE-6P | H | - | NoduleIIp_MtrunA17Chr2g0278581 or NoduleIIp_MtrunA17Chr6g0463901 | -
fructose-bisphosphatase | NoduleIZ_WATER + NoduleIZ_FRUCTOSE-16-DIPHOSPHATE -> NoduleIZ_Pi + NoduleIZ_FRUCTOSE-6P | C | - | NoduleIZ_MtrunA17Chr2g0278581 or NoduleIZ_MtrunA17Chr6g0463901 | -
ferredoxin—NADP+ reductase | NoduleIZ_PROTON + NoduleIZ_NADP + 2 NoduleIZ_Reduced-ferredoxins -> NoduleIZ_NADPH + 2 NoduleIZ_Oxidized-ferredoxins | H | - | NoduleIZ_MtrunA17Chr2g0292421 or NoduleIZ_MtrunA17Chr5g0405571 | -
fructose-bisphosphatase | NoduleIZ_WATER + NoduleIZ_FRUCTOSE-16-DIPHOSPHATE -> NoduleIZ_Pi + NoduleIZ_FRUCTOSE-6P | H | - | NoduleIZ_MtrunA17Chr2g0278581 or NoduleIZ_MtrunA17Chr6g0463901 | -
fructose-bisphosphatase | NoduleIII_WATER + NoduleIII_FRUCTOSE-16-DIPHOSPHATE -> NoduleIII_Pi + NoduleIII_FRUCTOSE-6P | C | - | NoduleIII_MtrunA17Chr2g0278581 or NoduleIII_MtrunA17Chr6g0463901 | -
ferredoxin—NADP+ reductase | NoduleIII_PROTON + NoduleIII_NADP + 2 NoduleIII_Reduced-ferredoxins -> NoduleIII_NADPH + 2 NoduleIII_Oxidized-ferredoxins | H | - | NoduleIII_MtrunA17Chr2g0292421 or NoduleIII_MtrunA17Chr5g0405571 | -
fructose-bisphosphatase | NoduleIII_WATER + NoduleIII_FRUCTOSE-16-DIPHOSPHATE -> NoduleIII_Pi + NoduleIII_FRUCTOSE-6P | H | - | NoduleIII_MtrunA17Chr2g0278581 or NoduleIII_MtrunA17Chr6g0463901 | -
plastoquinol—plastocyanin reductase | 2 Leave_PROTON [H] + 2 Leave_Oxidized-Plastocyanins [compartment L] + Leave_PLASTOQUINOL-1 [compartment L] -> 4 Leave_PROTON [compartment L] + 2 Leave_Plastocyanin-Reduced [compartment L] + Leave_PLASTOQUINONE [compartment L] | several | - | Leave_Medtr2g021500.1 | -
photosystem II | 4 Leave_Light [H] + 4 Leave_PROTON [H] + 2 Leave_WATER [H] + 2 Leave_PLASTOQUINONE [compartment L] -> Leave_OXYGEN-MOLECULE [H] + 4 Leave_PROTON [compartment L] + 2 Leave_PLASTOQUINOL-1 [compartment L] | several | - | Leave_MtrunA17Chr4g0020781 or Leave_MtrunA17Chr5g0445841 or Leave_MtrunA17Chr4g0037091 | -
photosystem I | Leave_Light [H] + Leave_Oxidized-ferredoxins [compartment L] + Leave_Plastocyanin-Reduced [compartment L] -> Leave_Reduced-ferredoxins [compartment L] + Leave_Oxidized-Plastocyanins [compartment L] | several | - | - | -